Fatty acid biosynthesis in Gardnerella vaginalis
Subsystem of 2702.176 (emmamglass/Gardnerella_Pangenome), a genome-scale metabolic model of Gardnerella vaginalis. It holds 36 reactions and 5 genes.
The model file names no subsystems; reactions are grouped by the subsystem or pathway that their identifiers have in BiGG, VMH, KEGG or MetaCyc, so a group may be only a fragment of its pathway.
Gene identifiers with a prefix, such as gvg:HMPREF0421_20805, appear to be sequence matches in KEGG and can belong to other species.

- Palmitate + ATP + CoA → Palmitoyl-CoA + PPi + AMP + H+ in the cytosol. Acyl-Coenzyme A Ligase (EC 6.2.1.3), encoded by gvg:HMPREF0421_20805 or gvh:HMPREF9231_0834 or gvh:HMPREF9231_0620.
- ATP + Acetyl-CoA + H2CO3 → Malonyl-CoA + ADP + Phosphate + H+ in the cytosol. ACCOACr (EC 6.4.1.2), encoded by gvh:HMPREF9231_0303.
- H+ + Malonyl-CoA + ACP ⇌ CoA + Malonyl-acyl-carrierprotein- in the cytosol. FabD (EC 2.3.1.39, 2.3.1.85, 2.3.1.86), encoded by gvg:HMPREF0421_21228.
- Myristoyl-ACP + Malonyl-acyl-carrierprotein- ⇌ 3-oxohexadecanoyl-acp + CO2 + ACP in the cytosol. 3-oxoacyl-[acyl-carrier-protein] synthase (EC 2.3.1.179, 2.3.1.180, 2.3.1.41), encoded by gvg:HMPREF0421_21228.
- R-3-hydroxypalmitoyl-acyl-carrierprotein- + NADP + 2 H+ ⇌ NADPH + 3-oxohexadecanoyl-acp in the cytosol. (3R)-3-Hydroxypalmitoyl-[acyl-carrier-protein]:NADP+ oxidoreductase (EC 1.1.1.100, 2.3.1.85, 2.3.1.86), encoded by gvg:HMPREF0421_21228.
- Acetyl-ACP + Malonyl-acyl-carrierprotein- ⇌ Acetoacetyl-ACP + CO2 + ACP in the cytosol. Acetoacetyl-[Acyl-Carrier Protein] Synthase (EC 2.3.1.179, 2.3.1.180, 2.3.1.41), encoded by gvg:HMPREF0421_21228.
- (R)-3-Hydroxybutanoyl-[acyl-carrier protein] + NADP ⇌ NADPH + Acetoacetyl-ACP in the cytosol. (3R)-3-Hydroxybutanoyl-[acyl-carrier protein]:NADP+ oxidoreductase (EC 1.1.1.100, 2.3.1.85, 2.3.1.86), encoded by gvg:HMPREF0421_21228.
- hexadecanoyl-acp + H+ + Malonyl-acyl-carrierprotein- ⇌ 3-Oxostearoyl-[acp] + CO2 + ACP in the cytosol. 3-Oxoacyl-[Acyl-Carrier-Protein] Synthase Homolog (EC 2.3.1.-, 2.3.1.179, 2.3.1.41), encoded by gvg:HMPREF0421_21228.
- Dodecanoyl-ACP + Malonyl-acyl-carrierprotein- ⇌ CO2 + 3-oxotetradecanoyl-acp + ACP in the cytosol. Beta-Ketoacyl-Acp Synthetase (EC 2.3.1.179, 2.3.1.180, 2.3.1.41), encoded by gvg:HMPREF0421_21228.
- HMA + NADP ⇌ 3-oxotetradecanoyl-acp + NADPH in the cytosol. 3-Oxo-Meristoyl-[Acyl-Carrier Protein] Reductase (EC 1.1.1.100, 2.3.1.85, 2.3.1.86), encoded by gvg:HMPREF0421_21228.
- Decanoyl-ACP + Malonyl-acyl-carrierprotein- ⇌ CO2 + 3-oxododecanoyl-acp + ACP in the cytosol. 3-oxo-dodecanoyl-[acyl-carrier protein] synthase (EC 2.3.1.179, 2.3.1.180, 2.3.1.41), encoded by gvg:HMPREF0421_21228.
- D-3-Hydroxydodecanoyl-[acp] + NADP ⇌ 3-oxododecanoyl-acp + NADPH in the cytosol. 3-Oxo-Dodecanoyl-[Acyl-Carrier Protein] Reductase (EC 1.1.1.100, 2.3.1.85, 2.3.1.86), encoded by gvg:HMPREF0421_21228.
- Octanoyl-ACP + Malonyl-acyl-carrierprotein- ⇌ 3-oxodecanoyl-acp + CO2 + ACP in the cytosol. 3-oxo-decanoyl-[acyl-carrier protein] synthase (EC 2.3.1.179, 2.3.1.180, 2.3.1.41), encoded by gvg:HMPREF0421_21228.
- (R)-3-Hydroxydecanoyl-[acyl-carrier protein] + NADP ⇌ NADPH + H+ + 3-oxodecanoyl-acp in the cytosol. (3R)-3-Hydroxydecanoyl-[acyl-carrier-protein]:NADP+ oxidoreductase (EC 1.1.1.100, 2.3.1.85, 2.3.1.86), encoded by gvg:HMPREF0421_21228.
- Acetyl-CoA + ACP ⇌ CoA + Acetyl-ACP in the cytosol. 3-oxoacyl-[acyl-carrier-protein] synthase III, beta-ketoacyl-ACP synthase III / 3-ketoacyl-acyl carrier protein synthase III (KAS III) (EC 2.3.1.179, 2.3.1.180, 2.3.1.38), encoded by gvg:HMPREF0421_21228.
- Butyryl-ACP + Malonyl-acyl-carrierprotein- ⇌ 3-Oxohexanoyl-[acp] + CO2 + ACP in the cytosol. 3-oxo-hexanoyl-[acyl-carrier protein] synthase (EC 2.3.1.179, 2.3.1.180, 2.3.1.41), encoded by gvg:HMPREF0421_21228.
- NADP + D-3-Hydroxyhexanoyl-[acp] ⇌ NADPH + 3-Oxohexanoyl-[acp] in the cytosol. 3-Hydroxyhexanoyl-[Acyl-Carrier Protein] Reductase (EC 1.1.1.100, 2.3.1.85, 2.3.1.86), encoded by gvg:HMPREF0421_21228.
- H+ + Hexanoyl-ACP + Malonyl-acyl-carrierprotein- ⇌ CO2 + 3-oxooctanoyl-acp + ACP in the cytosol. 3-oxo-octanoyl-[acyl-carrier protein] synthase (EC 2.3.1.179, 2.3.1.180, 2.3.1.41), encoded by gvg:HMPREF0421_21228.
- (R)-3-Hydroxyoctanoyl-[acyl-carrier protein] + NADP ⇌ 3-oxooctanoyl-acp + NADPH + H+ in the cytosol. (3R)-3-Hydroxyoctanoyl-[acyl-carrier-protein]:NADP+ oxidoreductase (EC 1.1.1.100, 2.3.1.85, 2.3.1.86), encoded by gvg:HMPREF0421_21228.
- NADPH + H+ + 3-Oxostearoyl-[acp] ⇌ NADP + 3-Hydroxystearoyl-[acp] in the cytosol. 3-oxoacyl-[acyl-carrier-protein] reductase (EC 1.1.1.100), encoded by gvg:HMPREF0421_21228.
- 3-Hydroxystearoyl-[acp] ⇌ (2E)-Octadecenoyl-[acp] + H2O in the cytosol. 3-Hydroxyacyl-Thioester Dehydratase (EC 4.2.1.-), encoded by gvg:HMPREF0421_21228.
- Stearoyl-[acyl-carrier protein] + NAD ⇌ NADH + H+ + (2E)-Octadecenoyl-[acp] in the cytosol. Trans-Octadec-2-Enoyl-[Acyl-Carrier-Protein] Reductase (EC 1.3.1.-, 1.3.1.9), encoded by gvg:HMPREF0421_21228.
- Dodecanoyl-ACP + NAD ⇌ (2E)-Dodecenoyl-[acp] + NADH + 2 H+ in the cytosol. Trans Dodec-2-Enoyl-[Acp] Reductase (EC 1.3.1.9, 2.3.1.86), encoded by gvg:HMPREF0421_21228.
- D-3-Hydroxydodecanoyl-[acp] ⇌ H2O + (2E)-Dodecenoyl-[acp] in the cytosol. Fatty-Acid Synthase (EC 2.3.1.85, 2.3.1.86, 4.2.1.58), encoded by gvg:HMPREF0421_21228.
- Decanoyl-ACP + NAD ⇌ (2E)-Decenoyl-[acp] + NADH + 2 H+ in the cytosol. 2enoyl-acp reductase (c10:0) (EC 1.3.1.9, 2.3.1.86), encoded by gvg:HMPREF0421_21228.
- (R)-3-Hydroxydecanoyl-[acyl-carrier protein] ⇌ H2O + H+ + (2E)-Decenoyl-[acp] in the cytosol. Fatty-Acid Synthase (EC 2.3.1.85, 2.3.1.86, 4.2.1.58), encoded by gvg:HMPREF0421_21228.
- (R)-3-Hydroxyoctanoyl-[acyl-carrier protein] ⇌ (2E)-Octenoyl-[acp] + H2O in the cytosol. Fatty-Acid Synthase (EC 2.3.1.85, 2.3.1.86, 4.2.1.58), encoded by gvg:HMPREF0421_21228.
- Octanoyl-ACP + NAD ⇌ NADH + H+ + (2E)-Octenoyl-[acp] in the cytosol. Trans Oct-2-Enoyl-[Acp] Reductase (EC 1.3.1.9, 2.3.1.86), encoded by gvg:HMPREF0421_21228.
- HMA ⇌ (2E)-Tetradecenoyl-[acp] + H2O in the cytosol. Fatty-Acid Synthase (EC 2.3.1.85, 2.3.1.86, 4.2.1.59), encoded by gvg:HMPREF0421_21228.
- NAD + Myristoyl-ACP ⇌ NADH + 2 H+ + (2E)-Tetradecenoyl-[acp] in the cytosol. C-acyltransferase(decarboxylating, oxoacyl- and enoyl-reducing) (EC 1.3.1.9, 2.3.1.86), encoded by gvg:HMPREF0421_21228.
- NAD + hexadecanoyl-acp ⇌ (2E)-Hexadecenoyl-[acp] + NADH + H+ in the cytosol. 2enoyl-acp reductase (c16:0) (EC 1.3.1.9, 2.3.1.86), encoded by gvg:HMPREF0421_21228.
- 2 H+ + R-3-hydroxypalmitoyl-acyl-carrierprotein- ⇌ H2O + (2E)-Hexadecenoyl-[acp] in the cytosol. Fatty-Acid Synthase (EC 2.3.1.85, 2.3.1.86, 4.2.1.61), encoded by gvg:HMPREF0421_21228.
- Hexanoyl-ACP + NAD ⇌ (2E)-Hexenoyl-[acp] + NADH + H+ in the cytosol. Trans Hex-2-Enoyl-[Acp]-Reductase (EC 1.3.1.9, 2.3.1.86), encoded by gvg:HMPREF0421_21228.
- D-3-Hydroxyhexanoyl-[acp] ⇌ H2O + (2E)-Hexenoyl-[acp] in the cytosol. Fatty-Acid Synthase (EC 2.3.1.85, 2.3.1.86, 4.2.1.58), encoded by gvg:HMPREF0421_21228.
- Butyryl-ACP + NAD ⇌ But-2-enoyl-[acyl-carrier protein] + NADH + 2 H+ in the cytosol. 2enoyl-acp reductase (c4:0) (EC 1.3.1.9, 2.3.1.86), encoded by gvg:HMPREF0421_21228.
- (R)-3-Hydroxybutanoyl-[acyl-carrier protein] ⇌ H2O + But-2-enoyl-[acyl-carrier protein] in the cytosol. Crotonoyl-[Acyl-Carrier-Protein] Hydratase (EC 4.2.1.58), encoded by gvg:HMPREF0421_21228.